# Cardiolipin Biosynthesis CL(8:0/i-12:0/a-13:0/25:0) (SMP0429118)

Organism: Mus musculus
Category: Metabolite Pathway / Metabolic

## Summary
Cardiolipin (CL) is an important component of the inner mitochondrial membrane where it constitutes about 20% of the total lipid composition. It is essential for the optimal function of numerous enzymes that are involved in mitochondrial energy metabolism (Wikipedia). Cardiolipin biosynthesis occurs mainly in the mitochondria, but there also exists an alternative synthesis route for CDP-diacylglycerol that takes place in the endoplasmic reticulum. This second route may supplement this pathway. All membrane-localized enzymes are coloured dark green in the image. First, dihydroxyacetone phosphate (or glycerone phosphate) from glycolysis is used by the cytosolic enzyme glycerol-3-phosphate dehydrogenase [NAD(+)] to synthesize sn-glycerol 3-phosphate. Second, the mitochondrial outer membrane enzyme glycerol-3-phosphate acyltransferase esterifies an acyl-group to the sn-1 position of sn-glycerol 3-phosphate to form 1-acyl-sn-glycerol 3-phosphate (lysophosphatidic acid or LPA). Third, the enzyme 1-acyl-sn-glycerol-3-phosphate acyltransferase converts LPA into phosphatidic acid (PA or 1,2-diacyl-sn-glycerol 3-phosphate) by esterifying an acyl-group to the sn-2 position of the glycerol backbone. PA is then transferred to the inner mitochondrial membrane to continue cardiolipin synthesis. Fourth, magnesium-dependent phosphatidate cytidylyltransferase catalyzes the conversion of PA into CDP-diacylglycerol. Fifth, CDP-diacylglycerol--glycerol-3-phosphate 3-phosphatidyltransferase synthesizes phosphatidylglycerophosphate (PGP). Sixth, phosphatidylglycerophosphatase and protein-tyrosine phosphatase dephosphorylates PGP to form phosphatidylglycerol (PG). Last, cardiolipin synthase catalyzes the synthesis of cardiolipin by transferring a phosphatidyl group from a second CDP-diacylglycerol to PG. It requires a divalent metal cation cofactor.

## Reactions among these elements
1. Dihydroxyacetone phosphate + NADH => Glycerol 3-phosphate + NAD; catalysed by Glycerol-3-phosphate dehydrogenase [NAD(+)], cytoplasmic (Gpd1)
2. Octanoyl-CoA + Glycerol 3-phosphate => Coenzyme A + LysoPA(8:0/0:0); catalysed by Glycerol-3-phosphate acyltransferase (Gpam)
3. LysoPA(8:0/0:0) + Isododecanoyl-CoA => Coenzyme A + PA(8:0/i-12:0); catalysed by 1-Acyl-sn-glycerol-3-phosphate acyltransferase epsilon

## Proteins
Glycerol-3-phosphate dehydrogenase [NAD(+)], cytoplasmic (Gpd1, P13707); Glycerol-3-phosphate dehydrogenase [NAD(+)], cytoplasmic (Gpd1, Q5DTS5); 1-Acyl-sn-glycerol-3-phosphate acyltransferase epsilon (Agpat5, Q9D1E8); 1-acyl-sn-glycerol-3-phosphate acyltransferase epsilon (Agpat5, Q8CGN6); Phosphatidate cytidylyltransferase 2 (Cds2, Q99L43); Phosphatidate cytidylyltransferase 2 (Cds2, Q6NSU1); CDP-diacylglycerol--glycerol-3-phosphate 3-phosphatidyltransferase, mitochondrial (Pgs1, Q8BHF7); CDP-diacylglycerol--glycerol-3-phosphate 3-phosphatidyltransferase, mitochondrial (Pgs1, Q8R4R7); Phosphatidylglycerophosphatase and protein-tyrosine phosphatase 1 (Ptpmt1, Q66GT5); Phosphatidylglycerophosphatase and protein-tyrosine phosphatase 1 (Ptpmt1, Q9D622); Glycerol-3-phosphate acyltransferase; Cardiolipin synthase

## Genes in the diagram
Gpam, Crls1

## Metabolites
Coenzyme A; Cytidine monophosphate; Cytidine triphosphate; Dihydroxyacetone phosphate; Glycerol 3-phosphate; Hydrogen Ion; Isododecanoyl-CoA; LysoPA(8:0/0:0); NAD; NADH; Octanoyl-CoA; PA(8:0/i-12:0); PG(16:0/16:0); Phosphate; Pyrophosphate; Water

## References
PMID 3027100, PMID 3755721, PMID 3015943, PMID 1721057, PMID 16682971, PMID 16141072